One subsystem of 1319.3 (emmamglass/Bacterial_Pathogens_GENRE_Database), a genome-scale metabolic model of Streptococcus sp. 'group B': 8 reactions and 5 genes.
The model file names no subsystems; reactions are grouped by the subsystem or pathway that their identifiers have in BiGG, VMH, KEGG or MetaCyc, so a group may be only a fragment of its pathway.
The model names genes by KEGG entries, such as sagt:GBSCOH1_0102. These are probably homologs, not this organism's own genes.

1. 2.7.1.35 (Plastidal), EC 2.7.1.-
   Pyridoxol + ATP <=> Pyridoxine phosphate + ADP + H+  (cytosol)
   Genes: sagt:GBSCOH1_0102

2. 2.7.1.35 (Plastidal)
   PM + ATP <=> Pyridoxamine phosphate + ADP + H+  (cytosol)
   Genes: sagt:GBSCOH1_0102

3. O-Phospho-4-hydroxy-L-threonine phospho-lyase (adding water), EC 4.2.3.1
   4-(Phosphonooxy)-threonine + H2O => 4-Hydroxy-L-threonine + Phosphate  (cytosol)
   Genes: sagt:GBSCOH1_0055

4. PYRIDOXINE-4-DEHYDROGENASE-RXN, EC 1.1.1.65
   NADP + Pyridoxol <=> NADPH + H+ + Pyridoxal  (cytosol)
   Genes: lft:FG051_00385

5. Rxnbwi-11.D, EC 2.7.1.35
   Pyridoxal + ATP <=> Pyridoxal phosphate + ADP + H+  (cytosol)
   Genes: sagt:GBSCOH1_0102

6. O-Phospho-4-hydroxy-L-threonine:2-oxoglutarate aminotransferase, EC 2.6.1.52
   4-(Phosphonooxy)-threonine + 2-Oxoglutarate <=> 2-Oxo-3-hydroxy-4-phosphobutanoate + L-Glutamate  (cytosol)
   Genes: sagt:GBSCOH1_1422

7. NAD-dependent threonine 4-phosphate dehydrogenase, EC 1.1.1.262
   NAD + 4-(Phosphonooxy)-threonine <=> 2-Amino-3-oxo-4-phosphonooxybutyrate + NADH + H+  (cytosol)
   Genes: rhj:HZY79_12550

8. rxn05116
   H+ + 2-Amino-3-oxo-4-phosphonooxybutyrate => 3-Amino-2-oxopropyl phosphate + CO2  (cytosol)
   Genes: rhj:HZY79_12550

Subsystem: Vitamin B6 metabolism